Lysine metabolism in Staphylococcus aureus M0695
Subsystem of AGORA2 Staphylococcus aureus M0695, a genome-scale metabolic model of Staphylococcus aureus M0695, version 2.01. It holds 8 reactions and 8 genes.

- L-Aspartate 4-semialdehyde + Pyruvate <=> 4-hydroxy-tetrahydrodipicolinate + H2O + H+ in the cytosol. 4-hydroxy-tetrahydrodipicolinate synthase, encoded by 1213725.3.1291.peg.
- 4-hydroxy-tetrahydrodipicolinate + H+ + NADH <=> H2O + NAD+ + 2,3,4,5-Tetrahydrodipicolinate in the cytosol. 4-hydroxy-tetrahydrodipicolinate reductase, encoded by 1213725.3.1292.peg.
- L-glutamate + H2O + H+ + 2,3,4,5-Tetrahydrodipicolinate => LL-2,6-Diaminoheptanedioate + 2-Oxoglutarate in the cytosol. L,L-diaminopimelate aminotransferase (irreversible), encoded by 1213725.3.1293.peg.
- LL-2,6-Diaminoheptanedioate <=> meso-2,6-Diaminoheptanedioate in the cytosol. diaminopimelate epimerase (EC 5.1.1.7), encoded by B461_RS14600. MetaNetX MNXR1432.
- meso-2,6-Diaminoheptanedioate + H+ => CO2 + L-lysine in the cytosol. diaminopimelate decarboxylase (EC 4.1.1.20), encoded by 1213725.3.1579_21.peg. MetaNetX MNXR1430.
- H+ + L-lysine => 1,5-Diaminopentane + CO2 in the cytosol. lysine decarboxylase (EC 4.1.1.18), encoded by B461_RS10315. MetaNetX MNXR3346.
- 2-Oxoglutarate + N6-Acetyl-LL-2,6-diaminoheptanedioate <=> N Acetyl L 2 amino 6 oxopimelate + L-glutamate in the cytosol. Acetyl-L,L-diaminopimelate aminotransferase (EC 2.6.1.-), encoded by 1213725.3.1294.peg. MetaNetX MNXR36038.
- H2O + N6-Acetyl-LL-2,6-diaminoheptanedioate => LL-2,6-Diaminoheptanedioate + Acetate in the cytosol. N-acetyl-L,L-diaminopimelate deacetylase irreversible, encoded by 1213725.3.1295_18.peg.

Genes: 1213725.3.1293.peg, 1213725.3.1292.peg, 1213725.3.1291.peg, 1213725.3.1294.peg, 1213725.3.1295_18.peg, 1213725.3.1579_21.peg, B461_RS14600, B461_RS10315